One subsystem of BTH_iAH991_w_gprs_copy (wbryant/incognito), a genome-scale metabolic model of Bacteroides thetaiotaomicron VPI-5482: 3 reactions and 6 genes.
The model file names no subsystems; reactions are grouped by the subsystem or pathway that their identifiers have in BiGG, VMH, KEGG or MetaCyc, so a group may be only a fragment of its pathway.

1. phospho-N-acetylmuramoyl-pentapeptide-transferase (gamma-glutamate), EC 2.7.8.13
   Undecaprenyl phosphate + UDP-N-acetylmuramoyl-L-alanyl-gamma-D-glutamyl-L-lysyl-D-alanyl-D-alanine → UMP + Undecaprenyl-diphospho-N-acetylmuramoyl-L-alanyl-gamma-D-glutamyl-L-lysyl-D-alanyl-D-alanine  (cytoplasm)
   Genes: BT_3451

2. UDP-N-acetylglucosamine-N-acetylmuramyl-(pentapeptide)pyrophosphoryl-undecaprenol N-acetylglucosamine transferase, EC 2.4.1.227
   UDP-N-acetyl-D-glucosamine + Undecaprenyl-diphospho-N-acetylmuramoyl-L-alanyl-gamma-D-glutamyl-L-lysyl-D-alanyl-D-alanine → H+ + UDP + Undecaprenyl-diphospho-N-acetylmuramoyl-(N-acetylglucosamine)-L-alanyl-gamma-D-glutamyl-L-lysyl-D-alanyl-D-alanine  (cytoplasm)
   Genes: BT_3448

3. Peptidoglycan subunit synthesis
   Undecaprenyl-diphospho-N-acetylmuramoyl-(N-acetylglucosamine)-L-ala-D-glu-meso-2,6-diaminopimeloyl-D-ala-D-ala → H+ + Peptidoglycan subunit of Escherichia coli + Undecaprenyl diphosphate  (cytoplasm)
   Genes: BT_3453 or BT_0943 or BT_0162 or BT_2501

Genes: BT_3451, BT_3453, BT_0943, BT_0162, BT_2501, BT_3448

Subsystem: Peptidoglycan Metabolism